A KEGG organism pathway
Organism: Escherichia coli O18:K1 PMV-1 (ExPEC) (Prokaryotes > Bacteria > Enterobacteria > Escherichia)
Projected from a reference pathway through KEGG orthologs, so not all of it need apply to this organism.

[Reaction sequence 1]
1) beta-D-Glucose 6-phosphate => D-Glucono-1,5-lactone 6-phosphate. beta-D-Glucose 6-phosphate + NADP+ <=> D-Glucono-1,5-lactone 6-phosphate + NADPH + H+ (R02736, EC 1.1.1.363, 1.1.1.49). Catalysed by glucose-6-phosphate 1-dehydrogenase: zwf (ECOPMV1_01945). Alternatively: beta-D-Glucose 6-phosphate + NAD+ <=> D-Glucono-1,5-lactone 6-phosphate + NADH + H+ (R10907, EC 1.1.1.363). Catalysed by glucose-6-phosphate 1-dehydrogenase: zwf.
2) D-Glucono-1,5-lactone 6-phosphate => 6-Phospho-D-gluconate. D-Glucono-1,5-lactone 6-phosphate + H2O <=> 6-Phospho-D-gluconate (R02035, EC 3.1.1.31). Catalysed by 6-phosphogluconolactonase: pgl (ECOPMV1_00770).
3) 6-Phospho-D-gluconate => D-Ribulose 5-phosphate. 6-Phospho-D-gluconate + NADP+ <=> D-Ribulose 5-phosphate + CO2 + NADPH + H+ (R01528, EC 1.1.1.44). Catalysed by 6-phosphogluconate dehydrogenase: gnd (ECOPMV1_02184). Alternatively: 6-Phospho-D-gluconate + NAD+ <=> D-Ribulose 5-phosphate + CO2 + NADH + H+ (R10221, EC 1.1.1.343). Catalysed by 6-phosphogluconate dehydrogenase: gnd.
4) D-Ribulose 5-phosphate <=> D-Xylulose 5-phosphate (R01529, EC 5.1.3.1). Catalysed by ribulose-phosphate 3-epimerase: rpe (ECOPMV1_03692).
5) From the product of step 3: D-Ribulose 5-phosphate <=> D-Ribose 5-phosphate. D-Ribose 5-phosphate <=> D-Ribulose 5-phosphate (R01056, EC 5.3.1.6). Catalysed by ribose 5-phosphate isomerase A: rpiA (ECOPMV1_03186); ribose 5-phosphate isomerase B: rpiB (ECOPMV1_04551).
6) D-Ribose 5-phosphate + D-Xylulose 5-phosphate <=> Sedoheptulose 7-phosphate + D-Glyceraldehyde 3-phosphate. Sedoheptulose 7-phosphate + D-Glyceraldehyde 3-phosphate <=> D-Ribose 5-phosphate + D-Xylulose 5-phosphate (R01641, EC 2.2.1.1). Catalysed by transketolase: tktB (ECOPMV1_02656), tktA_1 (ECOPMV1_03209), tktA_2 (ECOPMV1_04173).
7) Sedoheptulose 7-phosphate + D-Glyceraldehyde 3-phosphate <=> D-Erythrose 4-phosphate + D-Fructose 6-phosphate (R08575, EC 2.2.1.2). Catalysed by transaldolase: talB (ECOPMV1_00008), talA (ECOPMV1_02655).
8) D-Erythrose 4-phosphate + D-Xylulose 5-phosphate <=> D-Fructose 6-phosphate + D-Glyceraldehyde 3-phosphate. D-Fructose 6-phosphate + D-Glyceraldehyde 3-phosphate <=> D-Erythrose 4-phosphate + D-Xylulose 5-phosphate (R01067, EC 2.2.1.1). Catalysed by transketolase: tktB, tktA_1, tktA_2.
9) D-Fructose 6-phosphate <=> alpha-D-Glucose 6-phosphate. alpha-D-Glucose 6-phosphate <=> D-Fructose 6-phosphate (R13199, EC 5.3.1.9). Catalysed by glucose-6-phosphate isomerase: pgi (ECOPMV1_04406).
10) alpha-D-Glucose 6-phosphate <=> beta-D-Glucose 6-phosphate (R02739, EC 5.3.1.9). Catalysed by glucose-6-phosphate isomerase: pgi.

[Reaction sequence 2]
1) beta-D-Glucose 6-phosphate => D-Glucono-1,5-lactone 6-phosphate. Reaction R02736 (zwf), as in step 1 of reaction sequence 1.
2) D-Glucono-1,5-lactone 6-phosphate => 6-Phospho-D-gluconate. Reaction R02035 (pgl), as in step 2 of reaction sequence 1.
3) 6-Phospho-D-gluconate => 2-Dehydro-3-deoxy-6-phospho-D-gluconate. 6-Phospho-D-gluconate <=> 2-Dehydro-3-deoxy-6-phospho-D-gluconate + H2O (R02036, EC 4.2.1.12). Catalysed by phosphogluconate dehydratase: ilvD_1 (ECOPMV1_01944).
4) 2-Dehydro-3-deoxy-6-phospho-D-gluconate <=> D-Glyceraldehyde 3-phosphate + Pyruvate (R05605, EC 4.1.2.14). Catalysed by 2-dehydro-3-deoxyphosphogluconate aldolase / (4S)-4-hydroxy-2-oxoglutarate aldolase: eda (ECOPMV1_01943).

[Reaction sequence 3 (genes listed for only part of it)]
1) D-Ribulose 5-phosphate + Formaldehyde <=> D-arabino-Hex-3-ulose 6-phosphate. Reaction R05338. No gene is listed for this step.
2) D-arabino-Hex-3-ulose 6-phosphate <=> D-Fructose 6-phosphate (R05339, EC 5.3.1.27). Catalysed by 6-phospho-3-hexuloisomerase: hxlB (ECOPMV1_04171).
3) D-Fructose 6-phosphate => D-Fructose 1,6-bisphosphate. ATP + D-Fructose 6-phosphate <=> ADP + D-Fructose 1,6-bisphosphate (R00756, EC 2.7.1.11). Catalysed by 6-phosphofructokinase 1: pfkA (ECOPMV1_04315); 6-phosphofructokinase 2: pfkB (ECOPMV1_01822).
4) D-Fructose 1,6-bisphosphate <=> D-Glyceraldehyde 3-phosphate. D-Fructose 1,6-bisphosphate <=> Glycerone phosphate + D-Glyceraldehyde 3-phosphate (R01068, EC 4.1.2.13). Catalysed by fructose-bisphosphate aldolase, class II: fbaA_2 (ECOPMV1_03194), fbaA_3 (ECOPMV1_03992), kbaY_4 (ECOPMV1_03993); fructose-bisphosphate aldolase, class I: fbaB (ECOPMV1_02255).

[Further reactions]
D-Ribose 5-phosphate <=> 5-Phospho-alpha-D-ribose 1-diphosphate. ATP + D-Ribose 5-phosphate <=> AMP + 5-Phospho-alpha-D-ribose 1-diphosphate (R01049, EC 2.7.6.1). Catalysed by ribose-phosphate pyrophosphokinase: prs (ECOPMV1_01336).
2-Dehydro-3-deoxy-D-gluconate => 2-Dehydro-3-deoxy-6-phospho-D-gluconate. ATP + 2-Dehydro-3-deoxy-D-gluconate <=> ADP + 2-Dehydro-3-deoxy-6-phospho-D-gluconate (R01541, EC 2.7.1.45). Catalysed by 2-dehydro-3-deoxygluconokinase: iolC_4 (ECOPMV1_03858).
D-Fructose 1,6-bisphosphate => D-Fructose 6-phosphate. D-Fructose 1,6-bisphosphate + H2O <=> D-Fructose 6-phosphate + Orthophosphate (R00762, EC 3.1.3.11). Catalysed by fructose-1,6-bisphosphatase II: glpX (ECOPMV1_04324); fructose-1,6-bisphosphatase I: fbp (ECOPMV1_04700).
alpha-D-Glucose 6-phosphate <=> beta-D-Fructose 6-phosphate (R02740, EC 5.3.1.9). Catalysed by glucose-6-phosphate isomerase: pgi.
D-Gluconic acid => 6-Phospho-D-gluconate. ATP + D-Gluconic acid <=> ADP + 6-Phospho-D-gluconate (R01737, EC 2.7.1.12). Catalysed by gluconokinase: gntK_1 (ECOPMV1_03752), gntK_2 (ECOPMV1_04736).
D-Gluconic acid <=> 2-Keto-D-gluconic acid. D-Gluconic acid + NADP+ <=> 2-Keto-D-gluconic acid + NADPH + H+ (R01739, EC 1.1.1.215). Catalysed by glyoxylate/hydroxypyruvate/2-ketogluconate reductase: ghrB (ECOPMV1_03891).
D-Ribose <=> D-Ribose 5-phosphate. ATP + D-Ribose <=> ADP + D-Ribose 5-phosphate (R01051, EC 2.7.1.15). Catalysed by ribokinase: rbsK_2 (ECOPMV1_04090).
alpha-D-Ribose 1-phosphate <=> D-Ribose 5-phosphate (R01057, EC 5.4.2.2, 5.4.2.7). Catalysed by phosphoglucomutase: pgm (ECOPMV1_00704); phosphopentomutase: yhfW (ECOPMV1_03686), deoB (ECOPMV1_04843).
2-Deoxy-D-ribose 1-phosphate <=> 2-Deoxy-D-ribose 5-phosphate (R02749, EC 5.4.2.7). Catalysed by phosphopentomutase: yhfW, deoB.
2-Deoxy-D-ribose 5-phosphate <=> D-Glyceraldehyde 3-phosphate. 2-Deoxy-D-ribose 5-phosphate <=> D-Glyceraldehyde 3-phosphate + Acetaldehyde (R01066, EC 4.1.2.4). Catalysed by deoxyribose-phosphate aldolase: deoC (ECOPMV1_04841).
Deoxyribose <=> 2-Deoxy-D-ribose 5-phosphate. 2-Deoxy-D-ribose 5-phosphate + ADP <=> Deoxyribose + ATP (R02750, EC 2.7.1.15). Catalysed by ribokinase: rbsK_2.
D-Glucose => D-Glucono-1,5-lactone. D-Glucose + Ubiquinone <=> D-Glucono-1,5-lactone + Ubiquinol (R06620, EC 1.1.5.2). Catalysed by quinoprotein glucose dehydrogenase: gcd (ECOPMV1_00130).
D-Ribose 1,5-bisphosphate => 5-Phospho-alpha-D-ribose 1-diphosphate. D-Ribose 1,5-bisphosphate + ATP <=> 5-Phospho-alpha-D-ribose 1-diphosphate + ADP (R06836, EC 2.7.4.23). Catalysed by ribose 1,5-bisphosphokinase: phnN (ECOPMV1_04555).
2-Amino-2-deoxy-D-gluconate => D-Glucosaminate-6-phosphate. 2-Amino-2-deoxy-D-gluconate + Protein N(pi)-phospho-L-histidine <=> D-Glucosaminate-6-phosphate + Protein histidine (R10407, EC 2.7.1.203). Catalysed by D-glucosaminate PTS system EIIA component: manX_5 (ECOPMV1_03775); D-glucosaminate PTS system EIIB component: manX_6 (ECOPMV1_03776); D-glucosaminate PTS system EIIC component: agaC_3 (ECOPMV1_03777); D-glucosaminate PTS system EIID component: manZ_4 (ECOPMV1_03778).

Name of this pathway: Pentose phosphate pathway - Escherichia coli O18:K1 PMV-1 (ExPEC)
KEGG pathway ecoi00030
Class: Metabolism > Carbohydrate metabolism

[Modules complete in this genome]
Glucuronate degradation, glucuronate => pyruvate + glyceraldehyde-3P (M00061)
Pentose phosphate pathway (Pentose phosphate cycle) (M00004)
PRPP biosynthesis, ribose-5P => PRPP (M00005)
Pentose phosphate pathway, oxidative phase, glucose-6P => ribulose-5P (M00006)
Pentose phosphate pathway, non-oxidative phase, fructose-6P => ribose-5P (M00007)
Entner-Doudoroff pathway, glucose-6P => glyceraldehyde-3P + pyruvate (M00008)
Galacturonate degradation, bacteria, galacturonate => pyruvate + glyceraldehyde-3P (M00631)
